Phenylalanine, tyrosine and tryptophan biosynthesis in Serratia marcescens WW4
Subsystem of Path2Models BMID000000142269, a genome-scale metabolic model of Serratia marcescens WW4. It holds 30 reactions and 23 genes.
The model assigns no subsystems; reactions are grouped by the KEGG pathway of their KEGG reaction, so a group may be only a fragment of its pathway. Arrows are two-way because the pipeline did not curate directions.

1. L-serine hydro-lyase [adding 1-C-(indol-3-yl)glycerol 3-phosphate; L-tryptophan and glyceraldehyde-3-phosphate-forming], EC 4.2.1.20
   H2O + D-glyceraldehyde 3-phosphate + L-tryptophan zwitterion <=> L-serine + (1S,2R)-1-C-(indol-3-yl)glycerol 3-phosphate(2-)  (intracellular)
   Genes: SMWW4_v1c26810 or SMWW4_v1c26820
   KEGG R02722

2. (1S,2R)-1-C-(indol-3-yl)glycerol 3-phosphate D-glyceraldehyde-3-phosphate-lyase, EC 4.1.2.8, 4.2.1.20
   indole + D-glyceraldehyde 3-phosphate <=> (1S,2R)-1-C-(indol-3-yl)glycerol 3-phosphate(2-)  (intracellular)
   Genes: SMWW4_v1c26820
   KEGG R02340

3. 1-(2-Carboxyphenylamino)-1-deoxy-D-ribulose-5-phosphate carboxy-lyase(cyclizing), EC 4.1.1.48
   H(+) + 1-(2-carboxylatophenylamino)-1-deoxy-D-ribulose 5-phosphate(3-) <=> CO(2) + H2O + (1S,2R)-1-C-(indol-3-yl)glycerol 3-phosphate(2-)  (intracellular)
   Genes: SMWW4_v1c26800
   KEGG R03508

4. prephenate hydro-lyase (decarboxylating; phenylpyruvate-forming), EC 1.3.1.12, 4.2.1.51, 4.2.1.91
   H(+) + prephenate <=> CO(2) + H2O + keto-phenylpyruvate  (intracellular)
   Genes: SMWW4_v1c44160 or SMWW4_v1c08460
   KEGG R01373

5. L-arogenate hydro-lyase (decarboxylating; L-phenylalanine-forming), EC 4.2.1.51, 4.2.1.91
   H(+) + L-arogenate(1-) <=> CO(2) + H2O + L-phenylalanine  (intracellular)
   Genes: SMWW4_v1c44160 or SMWW4_v1c08460
   KEGG R00691

6. Prephenate:NAD+ oxidoreductase(decarboxylating), EC 1.3.1.12, 1.3.1.43, 1.3.1.52
   prephenate + NAD(+) <=> NADH(2-) + CO(2) + 3-(4-hydroxyphenyl)pyruvate  (intracellular)
   Genes: SMWW4_v1c08450
   KEGG R01728

7. L-tyrosine:2-oxoglutarate aminotransferase, EC 2.6.1.1, 2.6.1.5, 2.6.1.57, 2.6.1.9
   2-oxoglutarate + L-tyrosine zwitterion <=> 3-(4-hydroxyphenyl)pyruvate + L-glutamate  (intracellular)
   Genes: SMWW4_v1c15970 or SMWW4_v1c31080 or SMWW4_v1c44140
   KEGG R00734

8. Prephenate:NADP+ oxidoreductase(decarboxylating), EC 1.3.1.13, 1.3.1.43
   CO(2) + 3-(4-hydroxyphenyl)pyruvate + NADPH <=> NADP(+) + prephenate  (intracellular)
   Genes: SMWW4_v1c08450
   KEGG R01730

9. Shikimate:NADP+ 3-oxidoreductase, EC 1.1.1.25, 1.1.1.282
   H(+) + NADPH + 3-Dehydroshikimate <=> NADP(+) + shikimate  (intracellular)
   Genes: SMWW4_v1c44690
   KEGG R02413

10. ATP:shikimate 3-phosphotransferase, EC 2.7.1.71
   H(+) + 3-phosphoshikimate + ADP <=> ATP + shikimate  (intracellular)
   Genes: SMWW4_v1c09740 or SMWW4_v1c45590
   KEGG R02412

11. Shikimate:pyrroloquinoline-quinone 3-oxidoreductase, EC 1.1.5.8, 1.1.99.25
   3-Dehydroshikimate + pyrroloquinoline quinol(3-) <=> pyrroloquinoline quinone + shikimate  (intracellular)
   Genes: SMWW4_v1c44690
   KEGG R02415

12. shikimate:NAD+ 3-oxidoreductase, EC 1.1.1.-, 1.1.1.25, 1.1.1.282
   H(+) + NADH(2-) + 3-Dehydroshikimate <=> shikimate + NAD(+)  (intracellular)
   Genes: SMWW4_v1c44690
   KEGG R06847

13. L-phenylalanine:NAD+ oxidoreductase (deaminating), EC 1.4.1.20, 1.4.1.9
   H2O + NAD(+) + L-phenylalanine <=> H(+) + NADH(2-) + NH4(+) + keto-phenylpyruvate  (intracellular)
   Genes: SMWW4_v1c15970 or SMWW4_v1c31080 or SMWW4_v1c44140
   KEGG R00688

14. chorismate pyruvate-lyase (amino-accepting; anthranilate-forming), EC 4.1.3.27
   H(+) + anthranilate + H2O + pyruvate <=> NH4(+) + chorismate(2-)  (intracellular)
   Genes: SMWW4_v1c26770 or SMWW4_v1c26780
   KEGG R00985

15. 5-O-(1-Carboxyvinyl)-3-phosphoshikimate phosphate-lyase (chorismate-forming), EC 4.2.3.5
   chorismate(2-) + phosphate <=> 5-O-(1-carboxylatovinyl)-3-phosphonatoshikimate  (intracellular)
   Genes: SMWW4_v1c34810
   KEGG R01714

16. Phosphoenolpyruvate:3-phosphoshikimate 5-O-(1-carboxyvinyl)-transferase, EC 2.5.1.19
   3-phosphoshikimate + phosphoenolpyruvate <=> 5-O-(1-carboxylatovinyl)-3-phosphonatoshikimate + phosphate  (intracellular)
   Genes: SMWW4_v1c16900
   KEGG R03460

17. Chorismate pyruvate-lyase (amino-accepting), EC 4.1.3.27
   H(+) + anthranilate + pyruvate + L-glutamate <=> chorismate(2-) + L-glutamine zwitterion  (intracellular)
   Genes: SMWW4_v1c26770 or SMWW4_v1c26780
   KEGG R00986

18. Chorismate pyruvatemutase, EC 5.4.99.5
   chorismate(2-) <=> prephenate  (intracellular)
   Genes: SMWW4_v1c08450 or SMWW4_v1c08460 or SMWW4_v1c20930
   KEGG R01715

19. L-arogenate:2-oxoglutarate aminotransferase, EC 2.6.1.57, 2.6.1.78
   oxaloacetate + L-arogenate(1-) <=> L-aspartate(1-) + prephenate  (intracellular)
   Genes: SMWW4_v1c31080 or SMWW4_v1c44140
   KEGG R01731

20. L-Phenylalanine:oxygen oxidoreductase (deaminating), EC 1.4.3.2
   H2O + dioxygen + L-phenylalanine <=> NH4(+) + keto-phenylpyruvate + hydrogen peroxide  (intracellular)
   Genes: SMWW4_v1c15970 or SMWW4_v1c31080 or SMWW4_v1c44140
   KEGG R00689

21. L-Tyrosine:oxygen oxidoreductase (deaminating), EC 1.4.3.2
   H(+) + H2O + dioxygen + L-tyrosine zwitterion <=> H(+) + NH4(+) + 3-(4-hydroxyphenyl)pyruvate + hydrogen peroxide  (intracellular)
   Genes: SMWW4_v1c15970 or SMWW4_v1c31080 or SMWW4_v1c44140
   KEGG R00729

22. L-tyrosine:pyruvate aminotransferase, EC 2.6.1.58
   pyruvate + L-tyrosine zwitterion <=> 3-(4-hydroxyphenyl)pyruvate + L-alanine zwitterion  (intracellular)
   Genes: SMWW4_v1c15970 or SMWW4_v1c31080 or SMWW4_v1c44140
   KEGG R09254

23. L-phenylalanine:pyruvate aminotransferase, EC 2.6.1.58
   pyruvate + L-phenylalanine <=> keto-phenylpyruvate + L-alanine zwitterion  (intracellular)
   Genes: SMWW4_v1c15970 or SMWW4_v1c31080 or SMWW4_v1c44140
   KEGG R00692

24. L-Phenylalanine:2-oxoglutarate aminotransferase, EC 2.6.1.1, 2.6.1.24, 2.6.1.42, 2.6.1.5, 2.6.1.57, 2.6.1.58, 2.6.1.60, 2.6.1.7, 2.6.1.9
   2-oxoglutarate + L-phenylalanine <=> keto-phenylpyruvate + L-glutamate  (intracellular)
   Genes: SMWW4_v1c31080 or SMWW4_v1c44140 or SMWW4_v1c15970
   KEGG R00694

25. L-serine hydro-lyase (adding indole; L-tryptophan-forming), EC 4.2.1.122, 4.2.1.20
   H2O + L-tryptophan zwitterion <=> indole + L-serine  (intracellular)
   Genes: SMWW4_v1c26810 or SMWW4_v1c26820
   KEGG R00674

26. Phosphoenolpyruvate:D-erythrose-4-phosphate C-(1-carboxyvinyl)transferase (phosphate hydrolysing, 2-carboxy-2-oxoethyl-forming), EC 2.5.1.54, 4.1.2.15
   H2O + D-erythrose 4-phosphate(2-) + phosphoenolpyruvate <=> 7-phospho-2-dehydro-3-deoxy-D-arabino-heptonate + phosphate  (intracellular)
   Genes: SMWW4_v1c08440 or SMWW4_v1c12510 or SMWW4_v1c22010
   KEGG R01826

27. 2-Dehydro-3-deoxy-D-arabino-heptonate 7-phosphate phosphate-lyase (cyclyzing), EC 4.2.3.4, 4.6.1.3
   (-)-3-dehydroquinate + phosphate <=> 7-phospho-2-dehydro-3-deoxy-D-arabino-heptonate  (intracellular)
   Genes: SMWW4_v1c45580
   KEGG R03083

28. N-(5-Phospho-D-ribosyl)anthranilate:pyrophosphate phosphoribosyl-transferase, EC 2.4.2.18
   anthranilate + 5-phosphoribosyl diphosphate <=> diphosphate(3-) + N-(5-phosphonato-beta-D-ribosyl)anthranilate  (intracellular)
   Genes: SMWW4_v1c26790
   KEGG R01073

29. N-(5-Phospho-beta-D-ribosyl)anthranilate ketol-isomerase, EC 5.3.1.24
   N-(5-phosphonato-beta-D-ribosyl)anthranilate <=> 1-(2-carboxylatophenylamino)-1-deoxy-D-ribulose 5-phosphate(3-)  (intracellular)
   Genes: SMWW4_v1c26800
   KEGG R03509

30. 3-Dehydroquinate hydro-lyase, EC 4.2.1.10
   H2O + 3-Dehydroshikimate <=> (-)-3-dehydroquinate  (intracellular)
   Genes: SMWW4_v1c43780
   KEGG R03084

Genes: SMWW4_v1c26810, SMWW4_v1c26820, SMWW4_v1c15970, SMWW4_v1c31080, SMWW4_v1c44140, SMWW4_v1c08440, SMWW4_v1c12510, SMWW4_v1c22010, SMWW4_v1c34810, SMWW4_v1c26800, SMWW4_v1c26790, SMWW4_v1c26770, SMWW4_v1c26780, SMWW4_v1c08450, SMWW4_v1c08460, SMWW4_v1c20930, SMWW4_v1c44160, SMWW4_v1c16900, SMWW4_v1c09740, SMWW4_v1c45590, SMWW4_v1c44690, SMWW4_v1c43780, SMWW4_v1c45580